Lactobacillus plantarum strain RI-507 (Tjmoutinho/Lactobacillus): genome-scale metabolic model of Lactiplantibacillus plantarum
File 1590.372.xml in the GitHub repository Tjmoutinho/Lactobacillus.

The model has 1124 reactions, 1165 metabolites and 683 genes. Metabolites by compartment: cytosol 1066, extracellular 99.
The model file names no subsystems; reactions are grouped by the subsystem or pathway that their identifiers have in BiGG, VMH, KEGG or MetaCyc, so a group may be only a fragment of its pathway.

Subsystems (reactions, genes):
- Reactions with no subsystem: 290, 254
- Transport: 106, 116
- Exchange and demand reactions: 100, 0
- Purine metabolism: 46, 43
- Pyrimidine metabolism: 43, 44
- Glycolysis / Gluconeogenesis: 22, 46
- Arginine and proline metabolism: 22, 21
- Glycine, serine and threonine metabolism: 21, 31
- Cysteine and methionine metabolism: 18, 19
- Fatty acid biosynthesis: 18, 5
- Phenylalanine, tyrosine and tryptophan biosynthesis: 16, 13
- Porphyrin and chlorophyll metabolism: 16, 3
- Galactose metabolism: 15, 20
- Histidine metabolism: 15, 15
- Amino sugar and nucleotide sugar metabolism: 15, 17
- Alanine, aspartate and glutamate metabolism: 14, 23
- Pentose phosphate pathway: 13, 20
- Pantothenate and CoA biosynthesis: 11, 7
- One carbon pool by folate: 11, 7
- Folate biosynthesis: 10, 8
- Starch and sucrose metabolism: 10, 16
- Pentose and glucuronate interconversions: 10, 13
- Glycerophospholipid metabolism: 10, 10
- Terpenoid backbone biosynthesis: 9, 12
- Pyruvate metabolism: 9, 20
- Fructose and mannose metabolism: 9, 11
- Propanoate metabolism: 8, 14
- Riboflavin metabolism: 8, 7
- Thiamine metabolism: 8, 7
- Glyoxylate and dicarboxylate metabolism: 8, 8
- Nicotinate and nicotinamide metabolism: 8, 9
- Peptidoglycan biosynthesis: 7, 5
- Lysine biosynthesis: 7, 4
- Vitamin B6 metabolism: 7, 4
- Naphthalene degradation: 7, 6
- Ubiquinone and other terpenoid-quinone biosynthesis: 7, 8
- Primary bile acid biosynthesis: 6, 5
- Anthocyanin biosynthesis: 6, 1
- Glutathione metabolism: 5, 5
- Sphingolipid metabolism: 5, 4
- Streptomycin biosynthesis: 5, 6
- beta-Alanine metabolism: 4, 4
- Ascorbate and aldarate metabolism: 4, 3
- Atrazine degradation: 4, 3
- Steroid biosynthesis: 4, 1
- Retinol metabolism: 4, 6
- Carbon fixation in photosynthetic organisms: 4, 6
- Tryptophan metabolism: 4, 3
- Glycerolipid metabolism: 4, 9
- Methane metabolism: 3, 5
- Phenylalanine metabolism: 3, 4
- Citrate cycle (TCA cycle): 3, 2
- Phosphonate and phosphinate metabolism: 3, 3
- Taurine and hypotaurine metabolism: 3, 6
- Inositol phosphate metabolism: 3, 2
- Geraniol degradation: 3, 1
- Lysine degradation: 3, 2
- Aminobenzoate degradation: 3, 2
- Valine, leucine and isoleucine degradation: 3, 1
- superpathway of chorismate metabolism: 3, 2
- Drug metabolism - cytochrome P450: 3, 5
- D-Glutamine and D-glutamate metabolism: 3, 3
- Limonene and pinene degradation: 2, 1
- Arachidonic acid metabolism: 2, 1
- Ether lipid metabolism: 2, 1
- Polycyclic aromatic hydrocarbon degradation: 2, 1
- Chloroalkane and chloroalkene degradation: 2, 5
- Fatty Acid Degradation: 2, 5
- D-Alanine metabolism: 2, 3
- Carotenoid biosynthesis: 2, 3
- Glycosphingolipid biosynthesis - ganglio series: 2, 2
- Benzoate degradation: 2, 2
- Zeatin biosynthesis: 2, 1
- Drug metabolism - other enzymes: 2, 2
- Tyrosine metabolism: 2, 11
- Biosynthesis of siderophore group nonribosomal peptides: 1, 1
- S-adenosyl-L-methionine cycle I: 1, 1
- superpathway of purines degradation in plants: 1, 1
- homospermidine biosynthesis: 1, 1
- (aminomethyl)phosphonate degradation: 1, 1
- Tropane, piperidine and pyridine alkaloid biosynthesis: 1, 1
- pyruvate fermentation to opines: 1, 1
- L-proline biosynthesis II (from arginine): 1, 4
- poly(ribitol phosphate) wall teichoic acid biosynthesis I (B. subtilis): 1, 1
- fructan biosynthesis: 1, 2
- glycerol degradation I: 1, 5
- citrate lyase activation: 1, 1
- Clavulanic acid biosynthesis: 1, 2
- Synthesis and degradation of ketone bodies: 1, 1
- Lipoic acid metabolism: 1, 2
- succinoglycan biosynthesis: 1, 3
- Flavone and flavonol biosynthesis: 1, 2
- Butanoate metabolism: 1, 1
- rubber biosynthesis: 1, 1
- Nitrogen metabolism: 1, 1
- sophoraflavanone G biosynthesis: 1, 1
- galactitol degradation: 1, 1
- glycerol degradation V: 1, 4
- heterolactic fermentation: 1, 2
- ATP biosynthesis: 1, 4
- Lipopolysaccharide biosynthesis: 1, 1
- superpathway of methylglyoxal degradation: 1, 2
- aerobic respiration I (cytochrome c): 1, 2
- dibenzothiophene desulfurization: 1, 3
- lactose degradation II: 1, 1
- Cyanoamino acid metabolism: 1, 1
- ophiobolin F biosynthesis: 1, 3
- Metabolism of xenobiotics by cytochrome P450: 1, 5
- L-methionine salvage from L-homocysteine: 1, 1
- L-lysine biosynthesis V: 1, 1
- Sesquiterpenoid and triterpenoid biosynthesis: 1, 1
- superpathway of cytosolic glycolysis (plants), pyruvate dehydrogenase and TCA cycle: 1, 1
- Styrene degradation: 1, 1
- C5-Branched dibasic acid metabolism: 1, 1
- sedoheptulose bisphosphate bypass: 1, 3
- pentose phosphate pathway (oxidative branch) I: 1, 1
- superpathway of pentose and pentitol degradation: 1, 2
- L-isoleucine degradation I: 1, 0
- superpathway of ergosterol biosynthesis I: 1, 0
- enterobacterial common antigen biosynthesis: 1, 0
- L-leucine degradation I: 1, 0

Biomass reaction GramPositiveBiomass auto biomass: 41.2914 ATP + 0.00793966 NAD + 0.00793966 NADP + 0.00793966 CoA + 0.00793966 FAD + 0.00793966 Pyridoxal phosphate + 0.00793966 S-Adenosyl-L-methionine + 0.261005 L-Glutamate + 0.00793966 Heme + 0.00793966 Mn2+ + 0.409331 Glycine + 0.00793966 Zn2+ + 0.267561 L-Alanine + 0.0424026 GTP + 0.323695 L-Lysine + 0.148326 L-Aspartate + 0.00793966 GSH + 0.00793966 Sulfate + 0.193398 L-Arginine + 0.0261242 CTP + 0.261005 L-Glutamine + 0.216753 L-Serine + 0.00793966 TPP + 0.00793966 Cu2+ + 0.113498 L-Methionine + 0.0282247 UTP + 0.00793966 Ca2+ + 0.0544956 L-Tryptophan + 0.176189 L-Phenylalanine + 41.257 H+ + 0.11104 L-Tyrosine + 0.056954 L-Cysteine + 0.00793966 Tetrahydrofolate + 0.00793966 Cl- + 0.34746 L-Leucine + 0.0150231 dATP + 0.00793966 Putrescine + 0.0819482 L-Histidine + 0.161028 L-Proline + 0.148326 L-Asparagine + 0.00793966 Co2+ + 0.307716 L-Valine + 0.186842 L-Threonine + 0.00793966 Calomide + 0.00793966 10-Formyltetrahydrofolate + 0.00793966 K+ + 0.00793966 Riboflavin + 0.0118519 dGTP + 0.00793966 Mg + 0.00793966 Spermidine + 0.270429 L-Isoleucine + 0.00793966 5-Methyltetrahydrofolate + 0.0118519 dCTP + 0.0150231 TTP + 0.00793966 Siroheme + 0.00180606 Bactoprenyl diphosphate + 0.00793966 Fe2+ + 0.00793966 fe3 + 0.00180606 tcam + 0.00793966 ACP + 0.00793966 2-Demethylmenaquinone 8 + 0.00793966 Menaquinone 8 + 0.00858713 phosphatidylethanolamine dioctadecanoyl + 0.00858713 Phosphatidylglycerol dioctadecanoyl + 0.00793966 Ubiquinone-8 + 0.00180606 Peptidoglycan polymer (n subunits) + 0.00180606 glycerol teichoic acid (n=45), linked, unsubstituted + 0.00180606 glycerol teichoic acid (n=45), linked, D-ala substituted + 0.00180606 glycerol teichoic acid (n=45), linked, glucose substituted + 0.00858713 Diisoheptadecanoylphosphatidylethanolamine + 0.00858713 Dianteisoheptadecanoylphosphatidylethanolamine + 0.00858713 Diisoheptadecanoylphosphatidylglycerol + 0.00858713 Dianteisoheptadecanoylphosphatidylglycerol + 0.00180606 Stearoyllipoteichoic acid (n=24), linked, unsubstituted + 0.00180606 Isoheptadecanoyllipoteichoic acid (n=24), linked, unsubstituted + 0.00180606 Anteisoheptadecanoyllipoteichoic acid (n=24), linked, unsubstituted + 0.00180606 Stearoyllipoteichoic acid (n=24), linked, glucose substituted + 0.00180606 Isoheptadecanoyllipoteichoic acid (n=24), linked, glucose substituted + 0.00180606 Anteisoheptadecanoyllipoteichoic acid (n=24), linked, glucose substituted + 0.00180606 Stearoyllipoteichoic acid (n=24), linked, N-acetyl-D-glucosamine + 0.00180606 Isoheptadecanoyllipoteichoic acid (n=24), linked, N-acetyl-D-glucosamine + 0.00180606 Anteisoheptadecanoyllipoteichoic acid (n=24), linked, N-acetyl-D-glucosamine + 0.00180606 Stearoyllipoteichoic acid (n=24), linked, D-alanine substituted + 0.00180606 Isoheptadecanoyllipoteichoic acid (n=24), linked, D-alanine substituted + 0.00180606 Anteisoheptadecanoyllipoteichoic acid (n=24), linked, D-alanine substituted + 0.00858713 Stearoylcardiolipin (B. subtilis) + 0.00858713 Isoheptadecanoylcardiolipin (B. subtilis) + 0.00858713 Anteisoheptadecanoylcardiolipin (B. subtilis) + Protein biosynthesis + DNA replication + RNA transcription => 45.354 H2O + 41.257 ADP + 41.2491 Phosphate + 0.184896 PPi + 0.00793966 Dimethylbenzimidazole + 0.00793966 Cobinamide + Biomass + 0.00793966 apo-ACP + 0.00722423 Peptidoglycan polymer (n-1 subunits)